Clostridium_sp_M62 (aitorres2/Analysis-of-Metabolic-Interactions-in-a-Synthetic-Consortium-Including-Butyrogenic-Gut-Microbes): fatty acid biosynthesis initiation I
Organism: an organism or community that the file does not name
12 reactions and 8 genes.

reaction | equation | compartment | EC | gene rule | PMID
rxn05321_c0: Acetyl-CoA carbon-dioxide ligase | Acetyl-CoA + carboxybiotin → Malonyl-CoA + BIOT | cytosol | 2.1.3.15 | contig_26_29038_28265 and contig_26_30079_29270 and contig_30_30973_29525 | -
rxn05465_c0: Malonyl-CoA:[acyl-carrier-protein] S-malonyltransferase | Malonyl-CoA + ACP → CoA + Malonyl-acyl-carrierprotein- | cytosol | 2.3.1.39 | contig_4_61564_60812 or contig_26_35656_34757 | -
rxn05343_c0: Octanoyl-[acyl-carrier protein]:malonyl-[acyl-carrier-protein] C-acyltransferase (decarboxylating) | H+ + Octanoyl-ACP + Malonyl-acyl-carrierprotein- → CO2 + 3-oxodecanoyl-acp + ACP | cytosol | 2.3.1.179, 2.3.1.41 | contig_4_61564_60812 or contig_26_33839_32622 or contig_26_38106_37153 | -
rxn05349_c0: acetyl-CoA:[acyl-carrier-protein] S-acetyltransferase | Acetyl-CoA + ACP ⇌ CoA + Acetyl-ACP | cytosol | 2.3.1.180 | contig_26_38115_37153 or contig_4_61564_60812 | -
rxn05347_c0: Acyl-[acyl-carrier-protein]:malonyl-[acyl-carrier-protein] C-acyltransferase (decarboxylating) | H+ + Malonyl-acyl-carrierprotein- + Acetyl-ACP → CO2 + Acetoacetyl-ACP + ACP | cytosol | 2.3.1.179, 2.3.1.41 | contig_4_61564_60812 or contig_26_33839_32622 or contig_26_38106_37153 | -
rxn05344_c0: Tetradecanoyl-[acyl-carrier protein]:malonyl-[acyl-carrier-protein] C-acyltransferase (decarboxylating) | H+ + Myristoyl-ACP + Malonyl-acyl-carrierprotein- → CO2 + 3-oxohexadecanoyl-acp + ACP | cytosol | 2.3.1.179, 2.3.1.41 | contig_4_61564_60812 or contig_26_33839_32622 or contig_26_38106_37153 | -
rxn05345_c0: dodecanoyl-[acyl-carrier-protein]:malonyl-[acyl-carrier-protein] C-acyltransferase (decarboxylating) | H+ + Dodecanoyl-ACP + Malonyl-acyl-carrierprotein- → CO2 + 3-oxotetradecanoyl-acp + ACP | cytosol | 2.3.1.179, 2.3.1.41 | contig_4_61564_60812 or contig_26_33839_32622 or contig_26_38106_37153 | -
rxn05346_c0: butyryl-[acyl-carrier protein]:malonyl-[acyl-carrier-protein] C-acyltransferase (decarboxylating) | H+ + Butyryl-ACP + Malonyl-acyl-carrierprotein- → CO2 + 3-Oxohexanoyl-[acp] + ACP | cytosol | 2.3.1.179, 2.3.1.41 | contig_4_61564_60812 or contig_26_33839_32622 or contig_26_38106_37153 | -
rxn05348_c0: Decanoyl-[acyl-carrier protein]:malonyl-[acyl-carrier-protein] C-acyltransferase (decarboxylating) | H+ + Decanoyl-ACP + Malonyl-acyl-carrierprotein- → CO2 + 3-oxododecanoyl-acp + ACP | cytosol | 2.3.1.179, 2.3.1.41 | contig_4_61564_60812 or contig_26_33839_32622 or contig_26_38106_37153 | -
rxn05350_c0: hexanoyl-[acyl-carrier protein]:malonyl-[acyl-carrier-protein] C-acyltransferase (decarboxylating) | H+ + Hexanoyl-ACP + Malonyl-acyl-carrierprotein- → CO2 + 3-oxooctanoyl-acp + ACP | cytosol | 2.3.1.179, 2.3.1.41 | contig_4_61564_60812 or contig_26_33839_32622 or contig_26_38106_37153 | -
rxn08766_c0: beta-ketoacyl-ACP synthase (2) | H+ + Acetyl-CoA + Malonyl-acyl-carrierprotein- → CO2 + CoA + Acetoacetyl-ACP | cytosol | 2.3.1.180 | contig_26_38106_37153 | -
rxn06673_c0: Acetyl-CoA:carbon-dioxide ligase (ADP-forming) | Acetyl-CoA + Carboxybiotin-carboxyl-carrier protein → Malonyl-CoA + Holo-[carboxylase] | cytosol | 2.1.3.15 | contig_26_29038_28265 and contig_26_30079_29270 and contig_30_30973_29525 | -